Frigoribacterium sp. Leaf8 (dtriadis/ModelSEEDpy): Nicotinate and nicotinamide metabolism
Organism: Frigoribacterium sp. Leaf8
17 reactions and 10 genes.
The model file names no subsystems; reactions are grouped by the subsystem or pathway that their identifiers have in BiGG, VMH, KEGG or MetaCyc, so a group may be only a fragment of its pathway.

1. NAD+ phosphohydrolase, EC 3.6.1.22, 3.6.1.9
   H2O + NAD => AMP + 2 H+ + Nicotinamide ribonucleotide  (cytosol)
   Genes: ASL10_RS13010

2. Nicotinamide ribonucleotide phosphohydrolase, EC 3.1.3.5
   H2O + Nicotinamide ribonucleotide => Phosphate + N-Ribosylnicotinamide  (cytosol)
   Genes: ASL10_RS14190

3. N-Ribosylnicotinamide:orthophosphate ribosyltransferase, EC 2.4.2.1
   Phosphate + N-Ribosylnicotinamide <=> H+ + Nicotinamide + Ribose 1-phosphate  (cytosol)
   Genes: ASL10_RS08655

4. Nicotinamide amidohydrolase, EC 3.5.1.19, 3.5.1.4
   H2O + Nicotinamide => NH3 + Niacin  (cytosol)
   Genes: ASL10_RS08815

5. nicotinic acid mononucleotide pyrophosphorylase, EC 2.4.2.11, 6.3.4.21
   H2O + ATP + PRPP + Niacin => ADP + Phosphate + PPi + H+ + Nicotinate ribonucleotide  (cytosol)
   Genes: ASL10_RS12895

6. Nicotinate D-ribonucleotide phosphohydrolase, EC 3.1.3.5
   H2O + Nicotinate ribonucleotide => Phosphate + Nicotinate D-ribonucleoside  (cytosol)
   Genes: ASL10_RS14190

7. Nicotinate D-ribonucleoside:orthophosphate ribosyltransferase, EC 2.4.2.1
   Phosphate + Nicotinate D-ribonucleoside <=> H+ + Niacin + Ribose 1-phosphate  (cytosol)
   Genes: ASL10_RS08655

8. Nicotinate D-ribonucleotide:diphosphate phosphoribosyltransferase, EC 2.4.2.11
   PPi + Nicotinate ribonucleotide <=> PRPP + Niacin  (cytosol)
   Genes: ASL10_RS12895

9. Nicotinate-nucleotide:pyrophosphate phosphoribosyltransferase (carboxylating), EC 2.4.2.19
   H+ + PRPP + Quinolinate => CO2 + PPi + Nicotinate ribonucleotide  (cytosol)

10. Nicotinamide-D-ribonucleotide amidohydrolase, EC 3.5.1.42
   H2O + Nicotinamide ribonucleotide <=> NH3 + Nicotinate ribonucleotide  (cytosol)
   Genes: ASL10_RS11730

11. ATP:nicotinamide-nucleotide adenylyltransferase, EC 2.7.7.1, 2.7.7.18
   ATP + Nicotinate ribonucleotide <=> PPi + Deamido-NAD  (cytosol)
   Genes: ASL10_RS12240

12. Deamido-NAD+:L-glutamine amido-ligase (AMP-forming), EC 6.3.5.1
   H2O + ATP + L-Glutamine + Deamido-NAD => NAD + PPi + AMP + L-Glutamate + 2 H+  (cytosol)
   Genes: ASL10_RS06335

13. deamido-NAD+:ammonia ligase (AMP-forming), EC 6.3.1.5, 6.3.5.1
   ATP + NH3 + Deamido-NAD => NAD + PPi + AMP + 2 H+  (cytosol)
   Genes: ASL10_RS06335

14. ATP:nicotinamide-nucleotide adenylyltransferase, EC 2.7.7.1, 2.7.7.18
   ATP + Nicotinamide ribonucleotide => NAD + PPi  (cytosol)
   Genes: ASL10_RS12240

15. ATP:NAD+ 2'-phosphotransferase, EC 2.7.1.23
   ATP + NAD <=> NADP + ADP + H+  (cytosol)
   Genes: ASL10_RS02590 or ASL10_RS04710

16. L-aspartate:oxygen oxidoreductase, EC 1.4.3.16
   O2 + L-Aspartate => H2O2 + H+ + Iminoaspartate  (cytosol)

17. glycerone phosphate:iminosuccinate alkyltransferase (cyclizing), EC 2.5.1.72
   Iminoaspartate + Glycerone-phosphate => 2 H2O + Phosphate + Quinolinate  (cytosol)